Exchange in an organism or community that the file does not name
Subsystem of pber (Chenmengpin/computational-biology), a genome-scale metabolic model of an organism or community that the file does not name. It holds 143 reactions and 10 genes.

reaction | equation | compartment | EC | gene rule | PMID
DNAMTn2r: DNA (cytosine-5-)-methyltransferase | S-Adenosyl-L-methionine + DNA <=> S-Adenosyl-L-homocysteine + DNA5-methylcytosine + H+ | cytosol | 2.1.1.37 | PBANKA_021140 or PBANKA_140160 | -
NDP3: nucleoside-diphosphatase (GDP) | GDP + H2O => GMP + H+ + Phosphate | cytosol | 3.6.1.42, 3.6.1.5, 3.6.1.6 | PBANKA_133740 or PBANKA_136190 | -
NDP4: nucleoside-diphosphatase (dGDP) | dGDP + H2O => dGMP + H+ + Phosphate | cytosol | 3.1.3.5, 3.6.1.6 | PBANKA_133740 or PBANKA_136190 | -
NTRARym: nitrate reductase (NADPH), mitochondrial | H+ + Nicotinamideadeninedinucleotidephosphate-reduced + Nitrate => H2O + Nicotinamideadeninedinucleotidephosphate + Nitrite | mitochondrion | - | PBANKA_114340 | -
NTRIR2xm: nitrite Reductase (NADH), mitochondrial | 5 H+ + 3 Nicotinamideadeninedinucleotide-reduced + Nitrite => 2 H2O + 3 Nicotinamideadeninedinucleotide + Ammonium | mitochondrion | - | PBANKA_061790 or PBANKA_090930 | -
pchol_pf_16_0_16_0tg: pchol pf 16 0 16 0tg | phosphatidylcholine(plasmodium,C16:0,C16:0) [cytosol] <=> phosphatidylcholine(plasmodium,C16:0,C16:0) [Golgi apparatus] | several | - | - | -
pchol_pf_16_0_18_1tg: pchol pf 16 0 18 1tg | phosphatidylcholine(plasmodium,C16:0,C18:1) [cytosol] <=> phosphatidylcholine(plasmodium,C16:0,C18:1) [Golgi apparatus] | several | - | - | -
pchol_pf_16_0_18_2tg: pchol pf 16 0 18 2tg | phosphatidylcholine(plasmodium,C16:0,C18:2) [cytosol] <=> phosphatidylcholine(plasmodium,C16:0,C18:2) [Golgi apparatus] | several | - | - | -
pchol_pf_18_1_18_1tg: pchol pf 18 1 18 1tg | phosphatidylcholine(plasmodium,C18:1,C18:1) [cytosol] <=> phosphatidylcholine(plasmodium,C18:1,C18:1) [Golgi apparatus] | several | - | - | -
pchol_pf_18_1_18_2tg: pchol pf 18 1 18 2tg | phosphatidylcholine(plasmodium,C18:1,C18:2) [cytosol] <=> phosphatidylcholine(plasmodium,C18:1,C18:2) [Golgi apparatus] | several | - | - | -
pchol_pf_18_2_18_2tg: pchol pf 18 2 18 2tg | phosphatidylcholine(plasmodium,C18:2,C18:2) [cytosol] <=> phosphatidylcholine(plasmodium,C18:2,C18:2) [Golgi apparatus] | several | - | - | -
dag_pf_16_0_18_0tg: dag pf 16 0 18 0tg | diacylglycerol(plasmodium,C16:0,C18:0) [cytosol] <=> diacylglycerol(plasmodium,C16:0,C18:0) [Golgi apparatus] | several | - | - | -
dag_pf_16_0_20_4tg: dag pf 16 0 20 4tg | diacylglycerol(plasmodium,C16:0,C20:4) [cytosol] <=> diacylglycerol(plasmodium,C16:0,C20:4) [Golgi apparatus] | several | - | - | -
dag_pf_18_0_16_0tg: dag pf 18 0 16 0tg | diacylglycerol(plasmodium,C18:0,C16:0) [cytosol] <=> diacylglycerol(plasmodium,C18:0,C16:0) [Golgi apparatus] | several | - | - | -
dag_pf_18_0_18_0tg: dag pf 18 0 18 0tg | diacylglycerol(plasmodium,C18:0,C18:0) [cytosol] <=> diacylglycerol(plasmodium,C18:0,C18:0) [Golgi apparatus] | several | - | - | -
dag_pf_18_0_18_1tg: dag pf 18 0 18 1tg | diacylglycerol(plasmodium,C18:0,C18:1) [cytosol] <=> diacylglycerol(plasmodium,C18:0,C18:1) [Golgi apparatus] | several | - | - | -
dag_pf_18_0_18_2tg: dag pf 18 0 18 2tg | diacylglycerol(plasmodium,C18:0,C18:2) [cytosol] <=> diacylglycerol(plasmodium,C18:0,C18:2) [Golgi apparatus] | several | - | - | -
dag_pf_18_0_20_4tg: dag pf 18 0 20 4tg | diacylglycerol(plasmodium,C18:0,C20:4) [cytosol] <=> diacylglycerol(plasmodium,C18:0,C20:4) [Golgi apparatus] | several | - | - | -
dag_pf_18_1_16_0tg: dag pf 18 1 16 0tg | diacylglycerol(plasmodium,C18:1,C16:0) [cytosol] <=> diacylglycerol(plasmodium,C18:1,C16:0) [Golgi apparatus] | several | - | - | -
dag_pf_18_1_18_0tg: dag pf 18 1 18 0tg | diacylglycerol(plasmodium,C18:1,C18:0) [cytosol] <=> diacylglycerol(plasmodium,C18:1,C18:0) [Golgi apparatus] | several | - | - | -
dag_pf_18_1_20_4tg: dag pf 18 1 20 4tg | diacylglycerol(plasmodium,C18:1,C20:4) [cytosol] <=> diacylglycerol(plasmodium,C18:1,C20:4) [Golgi apparatus] | several | - | - | -
dag_pf_18_2_16_0tg: dag pf 18 2 16 0tg | diacylglycerol(plasmodium,C18:2,C16:0) [cytosol] <=> diacylglycerol(plasmodium,C18:2,C16:0) [Golgi apparatus] | several | - | - | -
dag_pf_18_2_18_0tg: dag pf 18 2 18 0tg | diacylglycerol(plasmodium,C18:2,C18:0) [cytosol] <=> diacylglycerol(plasmodium,C18:2,C18:0) [Golgi apparatus] | several | - | - | -
dag_pf_18_2_18_1tg: dag pf 18 2 18 1tg | diacylglycerol(plasmodium,C18:2,C18:1) [cytosol] <=> diacylglycerol(plasmodium,C18:2,C18:1) [Golgi apparatus] | several | - | - | -
dag_pf_18_2_20_4tg: dag pf 18 2 20 4tg | diacylglycerol(plasmodium,C18:2,C20:4) [cytosol] <=> diacylglycerol(plasmodium,C18:2,C20:4) [Golgi apparatus] | several | - | - | -
dag_pf_20_4_16_0tg: dag pf 20 4 16 0tg | diacylglycerol(plasmodium,C20:4,C16:0) [cytosol] <=> diacylglycerol(plasmodium,C20:4,C16:0) [Golgi apparatus] | several | - | - | -
dag_pf_20_4_18_0tg: dag pf 20 4 18 0tg | diacylglycerol(plasmodium,C20:4,C18:0) [cytosol] <=> diacylglycerol(plasmodium,C20:4,C18:0) [Golgi apparatus] | several | - | - | -
dag_pf_20_4_18_1tg: dag pf 20 4 18 1tg | diacylglycerol(plasmodium,C20:4,C18:1) [cytosol] <=> diacylglycerol(plasmodium,C20:4,C18:1) [Golgi apparatus] | several | - | - | -
dag_pf_20_4_18_2tg: dag pf 20 4 18 2tg | diacylglycerol(plasmodium,C20:4,C18:2) [cytosol] <=> diacylglycerol(plasmodium,C20:4,C18:2) [Golgi apparatus] | several | - | - | -
SMPD3pfg_18_1_18_0: sphingomyelin phosphodiesterase 3, neutral membrane (neutral sphingomyelinase II) | N-(octadecanoyl)-sphing-4-enine-1-phosphocholine + H2O => N-(octadecanoyl)-sphing-4-enine + Cholinephosphate + H+ | Golgi apparatus | - | PBANKA_145310 | -
SMPD3pfg_18_1_24_0: sphingomyelin phosphodiesterase 3, neutral membrane (neutral sphingomyelinase II) | N-(tetracosanoyl)-sphing-4-enine-1-phosphocholine + H2O => N-(tetracosanoyl)-sphing-4-enine + Cholinephosphate + H+ | Golgi apparatus | - | PBANKA_145310 | -
pchol_pf_16_0_20_4tg: pchol pf 16 0 20 4tg | phosphatidylcholine(plasmodium,C16:0,C20:4) [cytosol] <=> phosphatidylcholine(plasmodium,C16:0,C20:4) [Golgi apparatus] | several | - | - | -
dag_pf_16_0_18_1_tr: dag pf 16 0 18 1r | diacylglycerol(plasmodium,C16:0,C18:1) [endoplasmic reticulum] <=> diacylglycerol(plasmodium,C16:0,C18:1) [cytosol] | several | - | - | -
dag_pf_16_0_18_1tg: dag pf 16 0 18 1tg | diacylglycerol(plasmodium,C16:0,C18:1) [cytosol] <=> diacylglycerol(plasmodium,C16:0,C18:1) [Golgi apparatus] | several | - | - | -
dag_pf_16_0_18_2_tr: dag pf 16 0 18 2r | diacylglycerol(plasmodium,C16:0,C18:2) [endoplasmic reticulum] <=> diacylglycerol(plasmodium,C16:0,C18:2) [cytosol] | several | - | - | -
dag_pf_16_0_18_2tg: dag pf 16 0 18 2tg | diacylglycerol(plasmodium,C16:0,C18:2) [cytosol] <=> diacylglycerol(plasmodium,C16:0,C18:2) [Golgi apparatus] | several | - | - | -
dag_pf_18_1_18_1_tr: dag pf 18 1 18 1r | diacylglycerol(plasmodium,C18:1,C18:1) [endoplasmic reticulum] <=> diacylglycerol(plasmodium,C18:1,C18:1) [cytosol] | several | - | - | -
dag_pf_18_1_18_1tg: dag pf 18 1 18 1tg | diacylglycerol(plasmodium,C18:1,C18:1) [cytosol] <=> diacylglycerol(plasmodium,C18:1,C18:1) [Golgi apparatus] | several | - | - | -
dag_pf_18_1_18_2_tr: dag pf 18 1 18 2r | diacylglycerol(plasmodium,C18:1,C18:2) [endoplasmic reticulum] <=> diacylglycerol(plasmodium,C18:1,C18:2) [cytosol] | several | - | - | -
dag_pf_18_1_18_2tg: dag pf 18 1 18 2tg | diacylglycerol(plasmodium,C18:1,C18:2) [cytosol] <=> diacylglycerol(plasmodium,C18:1,C18:2) [Golgi apparatus] | several | - | - | -
dag_pf_18_2_18_2_tr: dag pf 18 2 18 2r | diacylglycerol(plasmodium,C18:2,C18:2) [endoplasmic reticulum] <=> diacylglycerol(plasmodium,C18:2,C18:2) [cytosol] | several | - | - | -
dag_pf_18_2_18_2tg: dag pf 18 2 18 2tg | diacylglycerol(plasmodium,C18:2,C18:2) [cytosol] <=> diacylglycerol(plasmodium,C18:2,C18:2) [Golgi apparatus] | several | - | - | -
dag_pf_16_0_16_0_tr: dag pf 16 0 16 0r | diacylglycerol(plasmodium,C16:0,C16:0) [endoplasmic reticulum] <=> diacylglycerol(plasmodium,C16:0,C16:0) [cytosol] | several | - | - | -
dag_pf_16_0_16_0tg: dag pf 16 0 16 0tg | diacylglycerol(plasmodium,C16:0,C16:0) [cytosol] <=> diacylglycerol(plasmodium,C16:0,C16:0) [Golgi apparatus] | several | - | - | -
pchol_pf_16_0_18_0tg: pchol pf 16 0 16 0tg | phosphatidylcholine(plasmodium,C16:0,C18:0) [cytosol] <=> phosphatidylcholine(plasmodium,C16:0,C18:0) [Golgi apparatus] | several | - | - | -
SMPD3pfg_18_1_16_0: SMPD3pfg 18 1 16 0 | N-(hexadecanoyl)-sphing-4-enine-1-phosphocholine + H2O => N-(hexadecanoyl)-sphing-4-enine + Cholinephosphate + H+ | Golgi apparatus | - | PBANKA_145310 | -
CuTP | ATP [cytosol] + Cu2+ [cytosol] + H2O [cytosol] => ADP [cytosol] + H+ [cytosol] + Phosphate [cytosol] + Cu2+ [extracellular space] | several | - | PBANKA_041650 | -
FMETDF: Formylmethionine deformylase 3.5.1.31 | N-Formyl-L-methionine + H2O => Formate + L-Methionine | cytosol | 3.5.1.31 | PBANKA_080930 | -
ACGAMK: N-acetylglucosamine kinase | N Acetyl D glucosamine + ATP => N-Acetyl-D-glucosamine6-phosphate + ADP + H+ | cytosol | 2.7.1.59 | - | -
ACGAtex: N-Acetyl-D-glucosamine transport (via diffusion) | N Acetyl D glucosamine [cytosol] <=> N Acetyl D glucosamine [extracellular space] | several | - | - | -
dag_pf_20_4_20_4tg: dag pf 20 4 20 4tg | diacylglycerol(plasmodium,C20:4,C20:4) [cytosol] <=> diacylglycerol(plasmodium,C20:4,C20:4) [Golgi apparatus] | several | - | - | -
Boundary reactions, extracellular space, both ways: 4-Aminobenzoate; 4-Amino-5-hydroxymethyl-2-methylpyrimidine; 5-Formyltetrahydrofolate; Hemoglobin; Acetate; Adenine; Adenosine; ADP; L-Alanine; AMP; arachidonicacid; L-Arginine; L-Asparagine; L-Aspartate; ATP; Calcium; Choline; Chloride; CO2; Co2+; Cytosine; Cu+; Cu2+; L-Cysteine; Dihydroxyacetone; Dihydropteroate; Fe2+; Folate; Formate; D-Fructose; D-Glucose; L-Glutamine; L-Glutamate; Glycine; Glycerol; Guanosine; Oxidizedglutathione; Reducedglutathione; Guanine; H+; H2O; Bicarbonate; Hexadecanoate(n-C16:0); L-Histidine; Hypoxanthine; L-Isoleucine; Inosine; potassium; D-Lactate; L-Lactate; L-Leucine; Lipoate; linoleicacid(allcisC18:2)n-6; L-Lysine; D-Mannose; L-Methionine; magnesium; Methylglyoxal; Sodium; Nicotinate; Nicotinamide; Ammonium; nickel; O2; octadecanoate(n-C18:0); octadecenoate(n-C18:1); L-Phenylalanine; Phosphate; (R)-Pantothenate; L-Proline; Pyruvate; Riboflavin; L-Serine; Thiamin; L-Threonine; Thymine; Thymidine; L-Tryptophan; tetradecanoate(n-C14:0); L-Tyrosine; Uracil; Uridine; L-Valine; LignocericacidortetracosanoicacidC24:0; L-pipecolicacid; 4-pyridoxicacid; 4 Hydroxy benzyl alcohol; Putrescine; Spermidine; Ornithine; cholesterol; N Acetyl D glucosamine.

Genes: PBANKA_021140, PBANKA_140160, PBANKA_133740, PBANKA_136190, PBANKA_114340, PBANKA_061790, PBANKA_090930, PBANKA_145310, PBANKA_041650, PBANKA_080930